Glucosinolate biosynthesis in Haemophilus influenzae CGSHiCZ412602
Subsystem of 1295140.4 (emmamglass/PATHGENN), a genome-scale metabolic model of Haemophilus influenzae CGSHiCZ412602. It holds 6 reactions and 1 gene.
The model file names no subsystems; reactions are grouped by the subsystem or pathway that their identifiers have in BiGG, VMH, KEGG or MetaCyc, so a group may be only a fragment of its pathway.
Gene identifiers with a prefix, such as hia:H733_1450, appear to be sequence matches in KEGG and can belong to other species.

- 2-(2'-Methylthio)ethylmalate ⇌ 3-(2'-Methylthio)ethylmalate in the cytosol. 2-(2'-methylthio)ethylmalate hydroxymutase (EC 5.4.4.-), encoded by hia:H733_1450.
- 2-(7'-Methylthio)heptylmalate ⇌ 3-(7'-Methylthio)heptylmalate in the cytosol. 2-(3'-methylthio)heptylmalate hydroxymutase (EC 5.4.4.-), encoded by hia:H733_1450.
- 2-(4'-Methylthio)butylmalate ⇌ 3-(4'-Methylthio)butylmalate in the cytosol. 2-(3'-methylthio)butylmalate hydroxymutase (EC 5.4.4.-), encoded by hia:H733_1450.
- 2-(5'-Methylthio)pentylmalate ⇌ 3-(5'-Methylthio)pentylmalate in the cytosol. 2-(3'-methylthio)pentylmalate hydroxymutase (EC 5.4.4.-), encoded by hia:H733_1450.
- 2-(6'-Methylthio)hexylmalate ⇌ 3-(6'-Methylthio)hexylmalate in the cytosol. 2-(3'-methylthio)hexylmalate hydroxymutase (EC 5.4.4.-), encoded by hia:H733_1450.
- 2-(3'-Methylthio)propylmalate ⇌ 3-(3'-Methylthio)propylmalate in the cytosol. 2-(3'-methylthio)propylmalate hydroxymutase (EC 5.4.4.-), encoded by hia:H733_1450.